Pathway: Sulfur relay system - Burkholderia pseudomallei TSV202
KEGG pathway but04122
Organism: Burkholderia pseudomallei TSV202 (Prokaryotes > Bacteria > Betaproteobacteria > Burkholderia)
Genes are placed on KEGG's reference pathway by orthology. The organism may not use every step.
Class: Genetic Information Processing > Folding, sorting and degradation

Ubiquitin and ubiquitin-like proteins (Ubls) are signalling messengers that control many cellular functions, such as cell proliferation, apoptosis, and DNA repair. It is suggested that Ub-protein modification evolved from prokaryotic sulfurtransfer systems. Molybdenum cofactor (Moco) and thiamin are sulfur-containing cofactors whose biosynthesis includes a key sulfur transfer step that uses unique sulfur carrier proteins, MoaD and ThiS. Ubiquitin, MoaD, and ThiS are all structurally related proteins whose C-termini are activated through adenylation by homologous E1-like enzymes. s2T biosynthesis may share similar chemistry with Moco and thiamin synthesis. In Saccharomyces cerevisiae, Urm1 and Uba4 function as part of a ubl protein conjugation system, though they have sequence homology to bacterial sulfur-transfer enzymes and the ability to function in sulfur transfer.

[Interactions and regulation (reference wiring, genes placed by orthology)]
  iscS/X994_4936 [iscS] activates X994_5334 [TST].
  iscS/X994_4936 [iscS] activates X994_1166 [tusA].
  moaD binds X994_2781 [moeB]/X994_2256 [moeB].
  moaD activates X994_615 [MOCS2B].
  iscS/X994_4936 [iscS] activates X994_2781 [moeB]/X994_2256 [moeB].

[Genes]
  iscS (X994_148): cysteine desulfurase IscS [K04487; EC 2.8.1.7]
  X994_4936: beta-eliminating lyase family protein [K04487; EC 2.8.1.7]
  X994_5334: rhodanese-like domain protein [K01011; EC 2.8.1.1, 2.8.1.2]
  X994_1166: sulfurtransferase TusA family protein [K04085; EC 2.8.1.-]
  trmU (X994_3265): tRNA (5-methylaminomethyl-2-thiouridylate)-methyltransferase [K00566; EC 2.8.1.13]
  X994_615: moaE family protein [K03635; EC 2.8.1.12]
  moaA (X994_3701): molybdenum cofactor biosynthesis protein A [K03639; EC 4.1.99.22]
  moaD (X994_614): molybdopterin converting factor, subunit 1 [K03636]
  X994_2781: thiF family protein [K21029; EC 2.7.7.80]
  X994_2256: thiF family protein [K21029; EC 2.7.7.80]
  moaC (X994_1950): molybdenum cofactor biosynthesis protein C [K03637; EC 4.6.1.17]
  X994_3668: molybdenum cofactor synthesis domain protein [K03831; EC 2.7.7.75]
  thiS (X994_2981): thiamine biosynthesis protein ThiS [K03154]
